Ubiquinone and other terpenoid-quinone biosynthesis in Bacteroides sp. D2
Subsystem of . (ModelSEED/MicrobiomeNotebooks), a genome-scale metabolic model of Bacteroides sp. D2. It holds 7 reactions and 12 genes.
The model file names no subsystems; reactions are grouped by the subsystem or pathway that their identifiers have in BiGG, VMH, KEGG or MetaCyc, so a group may be only a fragment of its pathway.

reaction | equation | compartment | EC | gene rule | PMID
rxn03397_c0 | S-Adenosyl-L-methionine + 2-Octaprenyl-6-methoxy-1,4-benzoquinone => S-Adenosyl-homocysteine + H+ + 2-Octaprenyl-3-methyl-6-methoxy-1,4-benzoquinone | cytosol | 2.1.1.201 | KJGNCK_11500 | -
rxn00527_c0: L-Tyrosine:2-oxoglutarate aminotransferase | 2-Oxoglutarate + L-Tyrosine <=> L-Glutamate + p-hydroxyphenylpyruvate | cytosol | 2.6.1.1, 2.6.1.5, 2.6.1.57 | KJGNCK_01120 or KJGNCK_01940 or KJGNCK_03695 or KJGNCK_10025 or KJGNCK_17370 or KJGNCK_23805 or KJGNCK_10025 or KJGNCK_03695 | -
rxn01258_c0: Chorismate hydroxymutase | Chorismate <=> Isochorismate | cytosol | 5.4.4.2, 5.4.99.6 | KJGNCK_13660 or KJGNCK_13660 | -
rxn11702_c0: 2-succinyl-5-enolpyruvyl-6-hydroxy-3-cyclohexene-1-carboxylate synthase | 2-Oxoglutarate + H+ + Isochorismate => CO2 + 2-Succinyl-5-enolpyruvyl-6-hydroxy-3-cyclohexene-1-carboxylate | cytosol | 2.2.1.9 | KJGNCK_13665 | -
rxn02832_c0: (1R,6R)-6-hydroxy-2-succinylcyclohexa-2,4-diene-1-carboxylate hydrolyase (2-succinylbenzoate-forming) | SHCHC => H2O + Succinylbenzoate | cytosol | 4.2.1.113 | KJGNCK_13675 | -
rxn02831_c0: O-Succinylbenzoate:CoA ligase (AMP-forming) | ATP + CoA + Succinylbenzoate => PPi + AMP + H+ + Succinylbenzoyl-CoA | cytosol | 6.2.1.26 | KJGNCK_13680 | -
rxn05024_c0: 4-(2-carboxyphenyl)-4-oxobutanoyl-CoA dehydratase (cyclizing) | H+ + Succinylbenzoyl-CoA => H2O + 1,4-Dihydroxy-2-naphthoyl-CoA | cytosol | 4.1.3.36 | KJGNCK_13670 | -